One subsystem of Path2Models BMID000000142318, a genome-scale metabolic model of Staphylococcus lugdunensis (strain N920143): 24 reactions and 12 genes.
The model assigns no subsystems; reactions are grouped by the KEGG pathway of their KEGG reaction, so a group may be only a fragment of its pathway. Arrows are two-way because the pipeline did not curate directions.

1. R03898, EC 4.2.1.35
   H2O + citraconate(2-) <=> D-erythro-3-methylmalate(2-)  (intracellular)
   Genes: SLUG_10000 or SLUG_10010

2. (2R,3S)-3-methylmalate:NAD+ oxidoreductase, EC 1.1.1.85, 1.1.1.n5
   NADH(2-) + CO(2) + 2-oxobutanoate <=> D-erythro-3-methylmalate(2-) + NAD(+)  (intracellular)
   Genes: SLUG_10020

3. 3-Isopropylmalate:NAD+ oxidoreductase, EC 1.1.1.85
   H(+) + NADH(2-) + (2S)-2-isopropyl-3-oxosuccinate(2-) <=> NAD(+) + (2R,3S)-3-isopropylmalate(2-)  (intracellular)
   Genes: SLUG_10020

4. 3-Isopropylmalate hydro-lyase, EC 4.2.1.33
   (2R,3S)-3-isopropylmalate(2-) <=> 2-isopropylmaleate(2-) + H2O  (intracellular)
   Genes: SLUG_10000 or SLUG_10010

5. 2-Isopropylmalate hydro-lyase, EC 4.2.1.33
   (2S)-2-isopropylmalate(2-) <=> 2-isopropylmaleate(2-) + H2O  (intracellular)
   Genes: SLUG_10000 or SLUG_10010

6. L-leucine:NAD+ oxidoreductase (deaminating), EC 1.4.1.9
   H(+) + NADH(2-) + NH4(+) + 4-methyl-2-oxopentanoate <=> L-leucine zwitterion + H2O + NAD(+)  (intracellular)
   Genes: SLUG_22510

7. L-Leucine:2-oxoglutarate aminotransferase, EC 2.6.1.42, 2.6.1.6, 2.6.1.67
   4-methyl-2-oxopentanoate + L-glutamate <=> L-leucine zwitterion + 2-oxoglutarate  (intracellular)
   Genes: SLUG_22510

8. L-Valine:2-oxoglutarate aminotransferase, EC 2.6.1.42, 2.6.1.6
   3-methyl-2-oxobutanoate + L-glutamate <=> L-valine zwitterion + 2-oxoglutarate  (intracellular)
   Genes: SLUG_22510

9. L-Isoleucine:2-oxoglutarate aminotransferase, EC 2.6.1.42, 2.6.1.67
   2-oxoglutarate + L-isoleucine zwitterion <=> (S)-3-methyl-2-oxovalerate + L-glutamate  (intracellular)
   Genes: SLUG_22510

10. (R)-2,3-Dihydroxy-3-methylpentanoate hydro-lyase, EC 4.2.1.9
   H2O + (S)-3-methyl-2-oxovalerate <=> (2R,3R)-2,3-dihydroxy-3-methylpentanoate  (intracellular)
   Genes: SLUG_10070

11. (R)-2,3-Dihydroxy-3-methylpentanoate:NADP+ oxidoreductase (isomerizing), EC 1.1.1.86
   H(+) + (R)-3-hydroxy-3-methyl-2-oxopentanoate + NADPH <=> (2R,3R)-2,3-dihydroxy-3-methylpentanoate + NADP(+)  (intracellular)
   Genes: SLUG_10040

12. (R)-2,3-Dihydroxy-3-methylbutanoate:NADP+ oxidoreductase (isomerizing), EC 1.1.1.86
   H(+) + 3-hydroxy-3-methyl-2-oxobutanoate + NADPH <=> NADP(+) + 2,3-dihydroxy-3-methylbutanoate  (intracellular)
   Genes: SLUG_10040

13. 2,3-Dihydroxy-3-methylbutanoate hydro-lyase, EC 4.2.1.9
   2,3-dihydroxy-3-methylbutanoate <=> H2O + 3-methyl-2-oxobutanoate  (intracellular)
   Genes: SLUG_10070

14. acetyl-CoA:3-methyl-2-oxobutanoate C-acetyltransferase (thioester-hydrolysing, carboxymethyl-forming), EC 2.3.3.13, 4.1.3.12
   H2O + acetyl-CoA(4-) + 3-methyl-2-oxobutanoate <=> H(+) + CoA + (2S)-2-isopropylmalate(2-)  (intracellular)
   Genes: SLUG_10030

15. L-Valine:pyruvate aminotransferase, EC 2.6.1.66
   3-methyl-2-oxobutanoate + L-alanine zwitterion <=> L-valine zwitterion + pyruvate  (intracellular)
   Genes: SLUG_22510

16. pyruvate:2-oxobutanoate acetaldehydetransferase (decarboxylating), EC 2.2.1.6, 4.1.3.18
   H(+) + 2-oxobutanoate + pyruvate <=> (S)-2-hydroxy-2-ethyl-3-oxobutanoate + CO(2)  (intracellular)
   Genes: SLUG_03950 or SLUG_10050 or SLUG_10060

17. (S)-2-Aceto-2-hydroxybutanoate:NADP+ oxidoreductase (isomerizing), EC 1.1.1.86, 5.4.99.3
   (S)-2-hydroxy-2-ethyl-3-oxobutanoate <=> (R)-3-hydroxy-3-methyl-2-oxopentanoate  (intracellular)
   Genes: SLUG_10040

18. pyruvate:pyruvate acetaldehydetransferase (decarboxylating), EC 2.2.1.6, 4.1.3.18
   H(+) + 2 pyruvate <=> CO(2) + 2-acetyllactate  (intracellular)
   Genes: SLUG_03950 or SLUG_10050 or SLUG_10060

19. 2-Acetolactate methylmutase, EC 1.1.1.86, 5.4.99.3
   3-hydroxy-3-methyl-2-oxobutanoate <=> 2-acetyllactate  (intracellular)
   Genes: SLUG_10040

20. R01652, EC 1.1.1.85
   H(+) + (2S)-2-isopropyl-3-oxosuccinate(2-) <=> CO(2) + 4-methyl-2-oxopentanoate  (intracellular)
   Genes: SLUG_10020

21. L-Valine:NAD+ oxidoreductase(deaminating), EC 1.4.1.23, 1.4.1.9
   H(+) + NADH(2-) + NH4(+) + 3-methyl-2-oxobutanoate <=> L-valine zwitterion + H2O + NAD(+)  (intracellular)
   Genes: SLUG_22510

22. L-Isoleucine:NAD+ oxidoreductase(deaminating), EC 1.4.1.9
   H2O + L-isoleucine zwitterion + NAD(+) <=> H(+) + NADH(2-) + NH4(+) + (S)-3-methyl-2-oxovalerate  (intracellular)
   Genes: SLUG_22510

23. L-threonine ammonia-lyase (2-oxobutanoate-forming), EC 4.3.1.19
   NH4(+) + 2-oxobutanoate <=> L-threonine zwitterion  (intracellular)
   Genes: SLUG_09990 or SLUG_22490

24. (R)-2-Methylmalate hydro-lyase, EC 4.2.1.35
   H2O + citraconate(2-) <=> D-citramalate(2-)  (intracellular)
   Genes: SLUG_10000 or SLUG_10010

Genes: SLUG_09990, SLUG_22490, SLUG_22510, SLUG_10000, SLUG_10010, SLUG_10020, SLUG_10040, SLUG_10030, SLUG_10070, SLUG_03950, SLUG_10050, SLUG_10060

Subsystem: Valine, leucine and isoleucine biosynthesis